One subsystem of 1234_or_mb1_mdr_rdr_dp_mb2_lib_bz_fix (JorgeAEP/JorgeEspejel_MasterThesis), a genome-scale metabolic model of an organism or community that the file does not name: 6 reactions and 7 genes.
The model file names no subsystems; reactions are grouped by the subsystem or pathway that their identifiers have in BiGG, VMH, KEGG or MetaCyc, so a group may be only a fragment of its pathway.

1. Alkaline phosphatase (Dihydroneopterin)
   2-Amino-4-hydroxy-6-(erythro-1,2,3-trihydroxypropyl)dihydropteridine triphosphate + 3 H2O → Dihydroneopterin + 2 H+ + 3 Phosphate  (cytosol)
   Genes: ECPGAH_01536

2. 4-(cytidine 5'-diphospho)-2-C-methyl-D-erythritol kinase
   4-(cytidine 5'-diphospho)-2-C-methyl-D-erythritol + ATP → 2-phospho-4-(cytidine 5'-diphospho)-2-C-methyl-D-erythritol + ADP + H+  (cytosol)
   Genes: ECPGAH_00828

3. 6-hydroxymethyl-dihydropterin pyrophosphokinase
   6-hydroxymethyl dihydropterin + ATP → 6-hydroxymethyl-dihydropterin pyrophosphate + AMP + H+  (cytosol)
   Genes: ECPGAH_04078

4. Nucleotide phosphatase
   Nicotinate D-ribonucleoside + Phosphate ⇌ Nicotinate + Alpha-D-Ribose 1-phosphate + H+  (cytosol)

5. Riboflavin synthase
   4-(1-D-Ribitylamino)-5-aminouracil + 3,4-dihydroxy-2-butanone 4-phosphate → 6,7-Dimethyl-8-(1-D-ribityl)lumazine + 2 H2O + Phosphate  (cytosol)
   Genes: ECPGAH_00942

6. Hydrogen peroxide reductase (thioredoxin), EC 1.11.1.15, 1.11.1.16
   Hydrogen peroxide + Reduced thioredoxin → 2 H2O + Oxidized thioredoxin  (cytosol)
   Genes: ECPGAH_01749 or ECPGAH_04038 or (ECPGAH_01749 and ECPGAH_04038) or (ECPGAH_02036 and ECPGAH_04038)

Genes: ECPGAH_01536, ECPGAH_00828, ECPGAH_04078, ECPGAH_00942, ECPGAH_01749, ECPGAH_04038, ECPGAH_02036

Subsystem: Cofactor and Prosthetic Group Metabolism